A KEGG organism pathway
Organism: Marinobacter shengliensis (Prokaryotes > Bacteria > other Gammaproteobacteria > Marinobacter) (part 7 of 8)
Genes are placed on KEGG's reference pathway by orthology. The organism may not use every step.

Further reactions
  dATP <=> dADP. dATP + Pyruvate <=> dADP + Phosphoenolpyruvate (R01138, EC 2.7.1.40). Catalysed by pyruvate kinase: MAALD49_01310, pykA.
  dADP <=> dAMP. ATP + dAMP <=> ADP + dADP (R01547, EC 2.7.4.3). Catalysed by adenylate kinase: adk.
  dAMP <=> Deoxyadenosine. dAMP + H2O <=> Deoxyadenosine + Orthophosphate (R02088, EC 3.1.3.5, 3.1.3.89). Catalysed by 5'-nucleotidase: MAALD49_40600; 5'/3'-nucleotidase: surE; 5'-deoxynucleotidase: MAALD49_01540; 5'-nucleotidase / UDP-sugar diphosphatase: MAALD49_03060.
  ATP <=> dATP. ATP + Formate <=> dATP + CO2 + H2O (R11634, EC 1.1.98.6). Catalysed by ribonucleoside-triphosphate reductase (formate): MAALD49_31060.
  Sulfite <=> Sulfate. Sulfite + Oxygen + H2O <=> Sulfate + Hydrogen peroxide (R00533, EC 1.8.3.1). Catalysed by sulfite oxidase: MAALD49_33400.
  Cob(I)yrinate a,c diamide <=> Adenosyl cobyrinate a,c diamide. Cob(I)yrinate a,c diamide + ATP <=> Adenosyl cobyrinate a,c diamide + Triphosphate (R05220, EC 2.5.1.17). Catalysed by cob(I)alamin adenosyltransferase: MAALD49_23670; cob(I)alamin adenosyltransferase: cobO.
  1-(5'-Phosphoribosyl)-5-amino-4-imidazolecarboxamide <=> 5-Amino-4-imidazolecarboxyamide. 1-(5'-Phosphoribosyl)-5-amino-4-imidazolecarboxamide + Diphosphate <=> 5-Amino-4-imidazolecarboxyamide + 5-Phospho-alpha-D-ribose 1-diphosphate (R04378, EC 2.4.2.7). Catalysed by adenine phosphoribosyltransferase: apt.
  IMP <=> Hypoxanthine. IMP + Diphosphate <=> Hypoxanthine + 5-Phospho-alpha-D-ribose 1-diphosphate (R01132, EC 2.4.2.8). Catalysed by hypoxanthine phosphoribosyltransferase: MAALD49_35750.
  Dimethylallyl diphosphate <=> tRNA containing 6-isopentenyladenosine. Dimethylallyl diphosphate + tRNA adenine <=> Diphosphate + tRNA containing 6-isopentenyladenosine (R01122, EC 2.5.1.75). Catalysed by tRNA dimethylallyltransferase: miaA (MAALD49_27470).
  3-Methyl-2-oxobutanoic acid <=> L-Valine. L-Valine + Pyruvate <=> 3-Methyl-2-oxobutanoic acid + L-Alanine (R01215, EC 2.6.1.66). Catalysed by valine--pyruvate aminotransferase: avtA (MAALD49_23810); alanine-synthesizing transaminase: MAALD49_17110.
  3-Methyl-2-oxobutanoic acid <=> L-Valine. L-Valine + H2O + NAD+ <=> 3-Methyl-2-oxobutanoic acid + Ammonia + NADH + H+ (R01434, EC 1.4.1.9). Catalysed by leucine dehydrogenase: ldh (MAALD49_28490).
  3-Methyl-2-oxobutanoic acid <=> [Dihydrolipoyllysine-residue (2-methylpropanoyl)transferase] S-(2-methylpropanoyl)dihydrolipoyllysine. 3-Methyl-2-oxobutanoic acid + Enzyme N6-(lipoyl)lysine <=> [Dihydrolipoyllysine-residue (2-methylpropanoyl)transferase] S-(2-methylpropanoyl)dihydrolipoyllysine + CO2 (R01701, EC 1.2.4.4). Catalysed by 2-oxoisovalerate dehydrogenase E1 component subunit alpha: MAALD49_11340; 2-oxoisovalerate dehydrogenase E1 component subunit beta: MAALD49_11350.
  2-Oxobutanoate <=> 2-(alpha-Hydroxypropyl)thiamine diphosphate. 2-Oxobutanoate + Thiamin diphosphate <=> 2-(alpha-Hydroxypropyl)thiamine diphosphate + CO2 (R10996, EC 1.2.4.4). Catalysed by 2-oxoisovalerate dehydrogenase E1 component subunit alpha: MAALD49_11340; 2-oxoisovalerate dehydrogenase E1 component subunit beta: MAALD49_11350.
  2-(alpha-Hydroxypropyl)thiamine diphosphate <=> Enzyme N6-(S-propyldihydrolipoyl)lysine. 2-(alpha-Hydroxypropyl)thiamine diphosphate + Enzyme N6-(lipoyl)lysine <=> Enzyme N6-(S-propyldihydrolipoyl)lysine + Thiamin diphosphate (R10997, EC 1.2.4.4). Catalysed by 2-oxoisovalerate dehydrogenase E1 component subunit alpha: MAALD49_11340; 2-oxoisovalerate dehydrogenase E1 component subunit beta: MAALD49_11350.
  (S)-3-Methyl-2-oxopentanoic acid <=> L-Isoleucine. L-Isoleucine + NAD+ + H2O <=> (S)-3-Methyl-2-oxopentanoic acid + Ammonia + NADH + H+ (R02196, EC 1.4.1.9). Catalysed by leucine dehydrogenase: ldh.
  (S)-3-Methyl-2-oxopentanoic acid <=> [Dihydrolipoyllysine-residue (2-methylpropanoyl)transferase] S-(2-methylbutanoyl)dihydrolipoyllysine. (S)-3-Methyl-2-oxopentanoic acid + Enzyme N6-(lipoyl)lysine <=> [Dihydrolipoyllysine-residue (2-methylpropanoyl)transferase] S-(2-methylbutanoyl)dihydrolipoyllysine + CO2 (R04225, EC 1.2.4.4). Catalysed by 2-oxoisovalerate dehydrogenase E1 component subunit alpha: MAALD49_11340; 2-oxoisovalerate dehydrogenase E1 component subunit beta: MAALD49_11350.
  (S)-2-Methylbutanoyl-CoA <=> [Dihydrolipoyllysine-residue (2-methylpropanoyl)transferase] S-(2-methylbutanoyl)dihydrolipoyllysine. (S)-2-Methylbutanoyl-CoA + Enzyme N6-(dihydrolipoyl)lysine <=> CoA + [Dihydrolipoyllysine-residue (2-methylpropanoyl)transferase] S-(2-methylbutanoyl)dihydrolipoyllysine (R03174, EC 2.3.1.168). Catalysed by 2-oxoisovalerate dehydrogenase E2 component (dihydrolipoyl transacylase): MAALD49_11360.
  D-Fructose <=> D-Fructose 6-phosphate. ATP + D-Fructose <=> ADP + D-Fructose 6-phosphate (R00760, EC 2.7.1.4). Catalysed by fructokinase: MAALD49_17870.
  D-Fructose 1-phosphate <=> Glycerone phosphate. D-Fructose 1-phosphate <=> Glycerone phosphate + D-Glyceraldehyde (R02568, EC 4.1.2.13). Catalysed by fructose-bisphosphate aldolase, class I: MAALD49_22780; fructose-bisphosphate aldolase, class II: MAALD49_30280.
  beta-D-Glucose <=> beta-D-Glucose 6-phosphate. ATP + beta-D-Glucose <=> ADP + beta-D-Glucose 6-phosphate (R01600, EC 2.7.1.2). Catalysed by glucokinase: glk.
  CTP <=> CMP. CTP + H2O <=> CMP + Diphosphate (R00515, EC 3.6.1.9, 3.6.1.-). Catalysed by nucleoside triphosphate diphosphatase: MAALD49_10720; nucleoside triphosphate pyrophosphatase: MAALD49_27020.
  CMP <=> Cytosine. CMP + H2O <=> Cytosine + D-Ribose 5-phosphate (R00510, EC 3.2.2.10). Catalysed by pyrimidine/purine-5'-nucleotide nucleosidase: MAALD49_36320.
  CMP <=> Cytidine. CMP + H2O <=> Cytidine + Orthophosphate (R00511, EC 3.1.3.5). Catalysed by 5'-nucleotidase: MAALD49_40600; 5'/3'-nucleotidase: surE; 5'-nucleotidase / UDP-sugar diphosphatase: MAALD49_03060.
  Uracil <=> Cytosine. Cytosine + H2O <=> Uracil + Ammonia (R00974, EC 3.5.4.1). Catalysed by cytosine/creatinine deaminase: codA (MAALD49_28990).
  Cytidine <=> Cytosine. Cytidine + Orthophosphate <=> Cytosine + alpha-D-Ribose 1-phosphate (R02296, EC 2.4.2.2). Catalysed by purine/pyrimidine-nucleoside phosphorylase: MAALD49_26510.
  CDP <=> CMP. ATP + CMP <=> ADP + CDP (R00512, EC 2.7.4.25). Catalysed by CMP/dCMP kinase: cmk (MAALD49_23110).
  dCTP <=> dUTP. dCTP + H2O <=> dUTP + Ammonia (R02325, EC 3.5.4.13). Catalysed by dCTP deaminase: dcd (MAALD49_23830).
  dUDP <=> dUMP. ATP + dUMP <=> ADP + dUDP (R02098, EC 2.7.4.9). Catalysed by dTMP kinase: tmk.
  dUTP <=> UTP. UTP + Formate <=> dUTP + CO2 + H2O (R11635, EC 1.1.98.6). Catalysed by ribonucleoside-triphosphate reductase (formate): MAALD49_31060.
  CTP <=> dCTP. CTP + Formate <=> dCTP + CO2 + H2O (R11636, EC 1.1.98.6). Catalysed by ribonucleoside-triphosphate reductase (formate): MAALD49_31060.
  Glutaconyl-1-CoA <=> Crotonoyl-CoA. Glutaconyl-1-CoA <=> Crotonoyl-CoA + CO2 (R03028, EC 1.3.8.6, 7.2.4.5). Catalysed by carboxybiotin decarboxylase: oadB.
  L-Serine <=> 5,10-Methylenetetrahydromethanopterin. L-Serine + 5,6,7,8-Tetrahydromethanopterin <=> 5,10-Methylenetetrahydromethanopterin + Glycine + H2O (R09099, EC 2.1.2.1). Catalysed by glycine hydroxymethyltransferase: glyA2.
  D-Glycerate <=> 2-Hydroxy-3-oxopropanoate. D-Glycerate + NAD+ <=> 2-Hydroxy-3-oxopropanoate + NADH + H+ (R01745, EC 1.1.1.60). Catalysed by 2-hydroxy-3-oxopropionate reductase: MAALD49_37220.
  D-Glycerate <=> 2-Hydroxy-3-oxopropanoate. D-Glycerate + NADP+ <=> 2-Hydroxy-3-oxopropanoate + NADPH + H+ (R01747, EC 1.1.1.60). Catalysed by 2-hydroxy-3-oxopropionate reductase: MAALD49_37220.
  N-Acetyl-D-glucosamine <=> N-Acetyl-alpha-D-glucosamine 1-phosphate. N-Acetyl-D-glucosamine + ATP <=> N-Acetyl-alpha-D-glucosamine 1-phosphate + ADP (R08968, EC 2.7.1.162, 2.7.1.-). Catalysed by N-acetylmuramate 1-kinase: MAALD49_34930.
  Uroporphyrinogen I <=> Coproporphyrinogen I. Uroporphyrinogen I <=> Coproporphyrinogen I + 4 CO2 (R04972, EC 4.1.1.37). Catalysed by uroporphyrinogen decarboxylase: hemE.
  Heme <=> Heme O. Heme + H2O + trans,trans-Farnesyl diphosphate <=> Heme O + Diphosphate (R07411, EC 2.5.1.141). Catalysed by heme o synthase: cyoE1 (MAALD49_00680).
  Heme O <=> Heme A. Heme O + H2O + 2 Acceptor <=> Heme A + 2 Reduced acceptor (R07412, EC 1.17.99.9). Catalysed by heme a synthase: MAALD49_00670.
  Hydroxyproline <=> L-1-Pyrroline-3-hydroxy-5-carboxylate. Hydroxyproline + NAD+ <=> L-1-Pyrroline-3-hydroxy-5-carboxylate + NADH + H+ (R03291, EC 1.5.1.2). Catalysed by pyrroline-5-carboxylate reductase: proC.
  Hydroxyproline <=> L-1-Pyrroline-3-hydroxy-5-carboxylate. Hydroxyproline + NADP+ <=> L-1-Pyrroline-3-hydroxy-5-carboxylate + NADPH + H+ (R03293, EC 1.5.1.2). Catalysed by pyrroline-5-carboxylate reductase: proC.
  alpha-D-Ribose 1-phosphate <=> D-Ribose 5-phosphate (R01057, EC 5.4.2.2). Catalysed by phosphomannomutase / phosphoglucomutase: MAALD49_35430.
  UMP <=> UTP. UTP + H2O <=> UMP + Diphosphate (R00662, EC 3.6.1.9, 3.6.1.-). Catalysed by nucleoside triphosphate diphosphatase: MAALD49_10720; nucleoside triphosphate pyrophosphatase: MAALD49_27020.
  UMP <=> Uridine. UMP + H2O <=> Uridine + Orthophosphate (R00963, EC 3.1.3.5). Catalysed by 5'-nucleotidase: MAALD49_40600; 5'/3'-nucleotidase: surE; 5'-nucleotidase / UDP-sugar diphosphatase: MAALD49_03060.
  UMP <=> Uracil. UMP + Diphosphate <=> Uracil + 5-Phospho-alpha-D-ribose 1-diphosphate (R00966, EC 2.4.2.9). Catalysed by uracil phosphoribosyltransferase: upp (MAALD49_14480); pyrimidine operon attenuation protein / uracil phosphoribosyltransferase: pyrR (MAALD49_37410).
  UMP <=> Uracil. UMP + H2O <=> Uracil + D-Ribose 5-phosphate (R12955, EC 3.2.2.10). Catalysed by pyrimidine/purine-5'-nucleotide nucleosidase: MAALD49_36320.
  Thiamin diphosphate <=> Thiamin monophosphate. Thiamin diphosphate + H2O <=> Thiamin monophosphate + Orthophosphate (R00615, EC 3.6.1.-). Catalysed by ribosome biogenesis GTPase / thiamine phosphate phosphatase: rsgA.
  Thiamin diphosphate <=> Thiamin triphosphate. Thiamin diphosphate + ADP <=> Thiamin triphosphate + AMP (R11319, EC 2.7.4.3). Catalysed by adenylate kinase: adk.
  Inositol 1-phosphate <=> myo-Inositol. Inositol 1-phosphate + H2O <=> myo-Inositol + Orthophosphate (R01185, EC 3.1.3.25). Catalysed by myo-inositol-1(or 4)-monophosphatase: suhB, MAALD49_34820.
  Menaquinone <=> Menaquinol. Menaquinone + H+ + NADH <=> Menaquinol + NAD+ (R02964, EC 1.6.5.2). Catalysed by NAD(P)H dehydrogenase (quinone): MAALD49_20660; NAD(P)H dehydrogenase (quinone): MAALD49_24110, MAALD49_31850.
  2-Polyprenyl-6-methoxyphenol <=> 2-Polyprenyl-6-methoxy-1,4-benzoquinone. 2-Polyprenyl-6-methoxyphenol + Oxygen <=> 2-Polyprenyl-6-methoxy-1,4-benzoquinone + H2O (R08773, EC 1.14.13.-). Catalysed by 2-octaprenyl-6-methoxyphenol hydroxylase: MAALD49_33920.
  2-Polyprenyl-6-methoxy-1,4-benzoquinone <=> 2-Polyprenyl-3-methyl-6-methoxy-1,4-benzoquinone. 2-Polyprenyl-6-methoxy-1,4-benzoquinone + S-Adenosyl-L-methionine <=> 2-Polyprenyl-3-methyl-6-methoxy-1,4-benzoquinone + S-Adenosyl-L-homocysteine (R08774). Catalysed by demethylmenaquinone methyltransferase / 2-methoxy-6-polyprenyl-1,4-benzoquinol methylase: ubiE.
  2-Polyprenyl-3-methyl-6-methoxy-1,4-benzoquinone <=> 2-Polyprenyl-3-methyl-5-hydroxy-6-methoxy-1,4-benzoquinone. 2-Polyprenyl-3-methyl-6-methoxy-1,4-benzoquinone + Reduced acceptor + Oxygen <=> 2-Polyprenyl-3-methyl-5-hydroxy-6-methoxy-1,4-benzoquinone + Acceptor + H2O (R08775, EC 1.14.13.-). Catalysed by 3-demethoxyubiquinol 3-hydroxylase: MAALD49_36050.
  Links Ubiquinol and Ubiquinone. 2 Ubiquinol + Oxygen + 4 H+ <=> 2 Ubiquinone + 2 H2O + 4 H+ (R11325, EC 7.1.1.7). Catalysed by cytochrome bd ubiquinol oxidase subunit I: MAALD49_19840; cytochrome bd ubiquinol oxidase subunit II: cioB (MAALD49_19830).
  meso-2,6-Diaminoheptanedioate <=> UDP-N-acetylmuramoyl-L-alanyl-gamma-D-glutamyl-meso-2,6-diaminopimelate. ATP + UDP-N-acetylmuramoyl-L-alanyl-D-glutamate + meso-2,6-Diaminoheptanedioate <=> ADP + Orthophosphate + UDP-N-acetylmuramoyl-L-alanyl-gamma-D-glutamyl-meso-2,6-diaminopimelate (R02788, EC 6.3.2.13). Catalysed by UDP-N-acetylmuramoyl-L-alanyl-D-glutamate--2,6-diaminopimelate ligase: murE (MAALD49_08910).
  UDP-N-acetylmuramoyl-L-alanyl-gamma-D-glutamyl-meso-2,6-diaminopimelate <=> UDP-N-acetylmuramoyl-L-alanyl-D-glutamyl-6-carboxy-L-lysyl-D-alanyl-D-alanine. ATP + UDP-N-acetylmuramoyl-L-alanyl-gamma-D-glutamyl-meso-2,6-diaminopimelate + D-Alanyl-D-alanine <=> ADP + Orthophosphate + UDP-N-acetylmuramoyl-L-alanyl-D-glutamyl-6-carboxy-L-lysyl-D-alanyl-D-alanine (R04617, EC 6.3.2.10). Catalysed by UDP-N-acetylmuramoyl-tripeptide--D-alanyl-D-alanine ligase: murF (MAALD49_08920).
  UDP-N-acetylmuramoyl-L-alanyl-D-glutamyl-6-carboxy-L-lysyl-D-alanyl-D-alanine <=> Undecaprenyl-diphospho-N-acetylmuramoyl-L-alanyl-D-glutamyl-meso-2,6-diaminopimeloyl-D-alanyl-D-alanine. UDP-N-acetylmuramoyl-L-alanyl-D-glutamyl-6-carboxy-L-lysyl-D-alanyl-D-alanine + di-trans,poly-cis-Undecaprenyl phosphate <=> UMP + Undecaprenyl-diphospho-N-acetylmuramoyl-L-alanyl-D-glutamyl-meso-2,6-diaminopimeloyl-D-alanyl-D-alanine (R05630, EC 2.7.8.13). Catalysed by phospho-N-acetylmuramoyl-pentapeptide-transferase: mraY (MAALD49_08930).
  Undecaprenyl-diphospho-N-acetylmuramoyl-L-alanyl-D-glutamyl-meso-2,6-diaminopimeloyl-D-alanyl-D-alanine <=> Undecaprenyl-diphospho-N-acetylmuramoyl-(N-acetylglucosamine)-L-alanyl-D-glutamyl-meso-2,6-diaminopimeloyl-D-alanyl-D-alanine. Undecaprenyl-diphospho-N-acetylmuramoyl-L-alanyl-D-glutamyl-meso-2,6-diaminopimeloyl-D-alanyl-D-alanine + UDP-N-acetyl-alpha-D-glucosamine <=> Undecaprenyl-diphospho-N-acetylmuramoyl-(N-acetylglucosamine)-L-alanyl-D-glutamyl-meso-2,6-diaminopimeloyl-D-alanyl-D-alanine + UDP (R05032, EC 2.4.1.227). Catalysed by UDP-N-acetylglucosamine--N-acetylmuramyl-(pentapeptide) pyrophosphoryl-undecaprenol N-acetylglucosamine transferase: murG (MAALD49_08960).
  UDP-glucose <=> D-Glucose 1-phosphate. UDP-glucose + H2O <=> UMP + D-Glucose 1-phosphate (R00287, EC 3.6.1.9). Catalysed by nucleoside triphosphate diphosphatase: MAALD49_10720.
  Sucrose <=> D-Glucose + D-Fructose. Sucrose + H2O <=> D-Fructose + D-Glucose (R00801, EC 3.2.1.20). Catalysed by alpha-glucosidase: algA (MAALD49_16040).
  Sucrose <=> D-Glucose 1-phosphate. Sucrose + Orthophosphate <=> D-Fructose + D-Glucose 1-phosphate (R00803, EC 2.4.1.7). Catalysed by sucrose phosphorylase: MAALD49_25230.
  D-Glucuronolactone <=> D-Glucarate. D-Glucuronolactone + NAD+ + 2 H2O <=> D-Glucarate + NADH + H+ (R02957, EC 1.2.1.3). Catalysed by aldehyde dehydrogenase (NAD+): putA.
  O-Succinyl-L-homoserine <=> L-Homocysteine. O-Succinyl-L-homoserine + Hydrogen sulfide <=> L-Homocysteine + Succinate (R01288, EC 2.5.1.-). Catalysed by O-succinylhomoserine sulfhydrylase: metZ (MAALD49_19120).
  Indole-3-acetaldehyde <=> Indole-3-acetate. Indole-3-acetaldehyde + NAD+ + H2O <=> Indole-3-acetate + NADH + H+ (R02678, EC 1.2.1.3). Catalysed by aldehyde dehydrogenase (NAD+): putA.
  (Indol-3-yl)acetamide <=> Indole-3-acetate. (Indol-3-yl)acetamide + H2O <=> Indole-3-acetate + Ammonia (R03096, EC 3.5.1.4). Catalysed by amidase: gatA, MAALD49_12700, amiE.
  4-Hydroxybenzoyl-CoA <=> 4-Hydroxybenzoate. 4-Hydroxybenzoyl-CoA + H2O <=> 4-Hydroxybenzoate + CoA (R01301, EC 3.1.2.23). Catalysed by 4-hydroxybenzoyl-CoA thioesterase: MAALD49_17680.
  3-Hydroxyanthranilate <=> Cinnavalininate. 2 3-Hydroxyanthranilate + 4 Oxygen <=> Cinnavalininate + 2 Superoxide + 2 Hydrogen peroxide + 2 H+ (R02670, EC 1.11.1.21). Catalysed by catalase-peroxidase: katG1.
  Nicotinate D-ribonucleotide <=> Deamino-NAD+. Deamino-NAD+ + H2O <=> AMP + Nicotinate D-ribonucleotide (R03004, EC 3.6.1.22, 3.6.1.9). Catalysed by NAD+ diphosphatase: nudC (MAALD49_10820); nucleoside triphosphate diphosphatase: MAALD49_10720.
  Nicotinate D-ribonucleotide <=> Nicotinate D-ribonucleoside. Nicotinate D-ribonucleotide + H2O <=> Nicotinate D-ribonucleoside + Orthophosphate (R03346, EC 3.1.3.5). Catalysed by 5'-nucleotidase: MAALD49_40600; 5'/3'-nucleotidase: surE; 5'-nucleotidase / UDP-sugar diphosphatase: MAALD49_03060.
  NAD+ <=> NADP+. ATP + NAD+ <=> ADP + NADP+ (R00104, EC 2.7.1.23). Catalysed by NAD+ kinase: nadK (MAALD49_13500).
  NAD+ <=> NADP+. NADPH + NAD+ <=> NADP+ + NADH (R00112, EC 1.6.1.1). Catalysed by NAD(P) transhydrogenase: sthA (MAALD49_15040).
  NAD+ <=> Nicotinamide. NAD+ + Histone N6-acetyl-L-lysine + H2O <=> Nicotinamide + Histone-L-lysine + O-Acetyl-ADP-ribose + H+ (R10633, EC 2.3.1.286). Catalysed by NAD-dependent protein deacetylase/lipoamidase: npdA (MAALD49_27940).
  NAD+ <=> Nicotinamide. NAD+ + Protein N6-acetyl-L-lysine + H2O <=> Nicotinamide + Protein lysine + O-Acetyl-ADP-ribose + H+ (R10634, EC 2.3.1.286). Catalysed by NAD-dependent protein deacetylase/lipoamidase: npdA.
  NAD+ <=> NADP+. NADPH + NAD+ + H+ <=> NADP+ + NADH + H+ (R13176, EC 7.1.1.1). Catalysed by proton-translocating NAD(P)+ transhydrogenase subunit alpha: pntA (MAALD49_30260); proton-translocating NAD(P)+ transhydrogenase subunit beta: pntB (MAALD49_30270).
  dGDP <=> dGTP. dGTP + Pyruvate <=> dGDP + Phosphoenolpyruvate (R01858, EC 2.7.1.40). Catalysed by pyruvate kinase: MAALD49_01310, pykA.
  dGDP <=> dGMP. ATP + dGMP <=> ADP + dGDP (R02090, EC 2.7.4.8). Catalysed by guanylate kinase: gmk.
  dCDP <=> dCMP. ATP + dCMP <=> ADP + dCDP (R01665, EC 2.7.4.25). Catalysed by CMP/dCMP kinase: cmk.
  4-Methyl-2-oxopentanoate <=> L-Leucine. L-Leucine + H2O + NAD+ <=> 4-Methyl-2-oxopentanoate + Ammonia + NADH + H+ (R01088, EC 1.4.1.9). Catalysed by leucine dehydrogenase: ldh.
  Links Enzyme N6-(lipoyl)lysine + 4-Methyl-2-oxopentanoate and [Dihydrolipoyllysine-residue (2-methylpropanoyl)transferase] S-(3-methylbutanoyl)dihydrolipoyllysine. 4-Methyl-2-oxopentanoate + Enzyme N6-(lipoyl)lysine <=> [Dihydrolipoyllysine-residue (2-methylpropanoyl)transferase] S-(3-methylbutanoyl)dihydrolipoyllysine + CO2 (R01702, EC 1.2.4.4). Catalysed by 2-oxoisovalerate dehydrogenase E1 component subunit alpha: MAALD49_11340; 2-oxoisovalerate dehydrogenase E1 component subunit beta: MAALD49_11350.
  2-(alpha-D-Mannosyl)-3-phosphoglycerate <=> 2-O-(alpha-D-Mannosyl)-D-glycerate. 2-(alpha-D-Mannosyl)-3-phosphoglycerate + H2O <=> 2-O-(alpha-D-Mannosyl)-D-glycerate + Orthophosphate (R05790, EC 3.1.3.70). Catalysed by mannosyl-3-phosphoglycerate phosphatase: MAALD49_25250.
  L-Alanine <=> D-Alanine (R00401, EC 5.1.1.1). Catalysed by alanine racemase: alr1 (MAALD49_09640).
  2,3-Dihydroxytoluene <=> 2-Hydroxy-6-keto-2,4-heptadienoate. 2,3-Dihydroxytoluene + Oxygen <=> 2-Hydroxy-6-keto-2,4-heptadienoate (R04089, EC 1.13.11.2). Catalysed by catechol 2,3-dioxygenase: MAALD49_03390, MAALD49_03460, MAALD49_03830.
  Formate <=> CO2. Formate + NAD+ <=> H+ + CO2 + NADH (R00519, EC 1.17.1.9). Catalysed by formate dehydrogenase major subunit: MAALD49_04140; formate dehydrogenase iron-sulfur subunit: MAALD49_04130; formate dehydrogenase subunit gamma: MAALD49_04120.
  L-Citrulline <=> L-Arginine. L-Arginine + H2O <=> L-Citrulline + Ammonia (R00552, EC 3.5.3.6). Catalysed by arginine deiminase: arcA (MAALD49_04900).
  4-Guanidinobutanamide <=> 4-Guanidinobutanoate. 4-Guanidinobutanamide + H2O <=> 4-Guanidinobutanoate + Ammonia (R03180, EC 3.5.1.4). Catalysed by amidase: gatA, MAALD49_12700, amiE.
  Indole <=> L-Tryptophan. L-Serine + Indole <=> L-Tryptophan + H2O (R00674, EC 4.2.1.20). Catalysed by tryptophan synthase alpha chain: trpA; tryptophan synthase beta chain: trpB.
  3-Dehydroshikimate <=> Shikimate. Shikimate + PQQ <=> 3-Dehydroshikimate + PQQH2 (R02415, EC 1.1.5.8). Catalysed by quinate dehydrogenase (quinone): MAALD49_01580.
  Pyridoxal phosphate <=> Pyridoxamine phosphate. Pyridoxamine phosphate + H2O + Oxygen <=> Pyridoxal phosphate + Ammonia + Hydrogen peroxide (R00277, EC 1.4.3.5). Catalysed by pyridoxamine 5'-phosphate oxidase: pdxH.
  Thiamine <=> 5-(2-Hydroxyethyl)-4-methylthiazole + 4-Amino-5-hydroxymethyl-2-methylpyrimidine. Thiamine + H2O <=> 4-Amino-5-hydroxymethyl-2-methylpyrimidine + 5-(2-Hydroxyethyl)-4-methylthiazole + H+ (R02133, EC 3.5.99.2). Catalysed by thiaminase (transcriptional activator TenA): MAALD49_29450.
  4-Amino-5-aminomethyl-2-methylpyrimidine <=> 4-Amino-5-hydroxymethyl-2-methylpyrimidine. 4-Amino-5-aminomethyl-2-methylpyrimidine + H2O <=> 4-Amino-5-hydroxymethyl-2-methylpyrimidine + Ammonia (R09993, EC 3.5.99.2). Catalysed by thiaminase (transcriptional activator TenA): MAALD49_29450.
  Thymine <=> Thymidine. Thymidine + Orthophosphate <=> Thymine + 2-Deoxy-D-ribose 1-phosphate (R01570, EC 2.4.2.2). Catalysed by purine/pyrimidine-nucleoside phosphorylase: MAALD49_26510.
  dTTP <=> dTMP. dTTP + H2O <=> dTMP + Diphosphate (R11323, EC 3.6.1.9, 3.6.1.-). Catalysed by nucleoside triphosphate diphosphatase: MAALD49_10720; nucleoside triphosphate pyrophosphatase: MAALD49_27020.
  dTMP <=> Thymine. dTMP + H2O <=> Thymine + 2-Deoxy-D-ribose 1-phosphate (R12956, EC 3.2.2.10). Catalysed by pyrimidine/purine-5'-nucleotide nucleosidase: MAALD49_36320.
  Thymidine <=> dTMP. dTMP + H2O <=> Thymidine + Orthophosphate (R01569, EC 3.1.3.5, 3.1.3.89). Catalysed by 5'-nucleotidase: MAALD49_40600; 5'/3'-nucleotidase: surE; 5'-deoxynucleotidase: MAALD49_01540; 5'-nucleotidase / UDP-sugar diphosphatase: MAALD49_03060.
  Toluene <=> o-Cresol. Toluene + Oxygen + NADH + H+ <=> o-Cresol + NAD+ + H2O (R03560, EC 1.14.13.243). Catalysed by phenol/toluene 2-monooxygenase (NADH) P3/A3: mphN; phenol/toluene 2-monooxygenase (NADH) P1/A1: mphL; phenol/toluene 2-monooxygenase (NADH) P2/A2: mphM; phenol/toluene 2-monooxygenase (NADH) P4/A4: mphO; phenol/toluene 2-monooxygenase (NADH) P5/A5: mphP; phenol/toluene 2-monooxygenase (NADH) P0/A0: MAALD49_03330, mphK.
  o-Cresol <=> 2,3-Dihydroxytoluene. o-Cresol + Oxygen + NADH + H+ <=> 2,3-Dihydroxytoluene + NAD+ + H2O (R03608, EC 1.14.13.243). Catalysed by phenol/toluene 2-monooxygenase (NADH) P3/A3: mphN; phenol/toluene 2-monooxygenase (NADH) P1/A1: mphL; phenol/toluene 2-monooxygenase (NADH) P2/A2: mphM; phenol/toluene 2-monooxygenase (NADH) P4/A4: mphO; phenol/toluene 2-monooxygenase (NADH) P5/A5: mphP; phenol/toluene 2-monooxygenase (NADH) P0/A0: MAALD49_03330, mphK.
  7,8-Diaminononanoate <=> 8-Amino-7-(carboxyamino)nonanoate. 7,8-Diaminononanoate + CO2 <=> 8-Amino-7-(carboxyamino)nonanoate (R12933, EC 6.3.3.3). Catalysed by dethiobiotin synthetase: bioD.
  3-Hydroxypimeloyl-CoA <=> 3-Oxopimeloyl-CoA. 3-Hydroxypimeloyl-CoA + NAD+ <=> 3-Oxopimeloyl-CoA + NADH + H+ (R05305, EC 1.1.1.35). Catalysed by 3-hydroxyacyl-CoA dehydrogenase / enoyl-CoA hydratase / 3-hydroxybutyryl-CoA epimerase: MAALD49_24430; 3-hydroxyacyl-CoA dehydrogenase / enoyl-CoA hydratase / 3-hydroxybutyryl-CoA epimerase / enoyl-CoA isomerase: fadB.
  3-Oxopimeloyl-CoA <=> Glutaryl-CoA. 3-Oxopimeloyl-CoA + CoA <=> Glutaryl-CoA + Acetyl-CoA (R05586, EC 2.3.1.16). Catalysed by acetyl-CoA acyltransferase: fadA.
  Biotin <=> Biotinyl-5'-AMP. ATP + Biotin <=> Diphosphate + Biotinyl-5'-AMP (R01074, EC 6.3.4.15). Catalysed by BirA family transcriptional regulator, biotin operon repressor / biotin---[acetyl-CoA-carboxylase] ligase: MAALD49_04210, birA (MAALD49_06800).
  Biotinyl-5'-AMP <=> Holo-[carboxylase]. Biotinyl-5'-AMP + Apo-[carboxylase] <=> AMP + Holo-[carboxylase] (R05145, EC 6.3.4.15). Catalysed by BirA family transcriptional regulator, biotin operon repressor / biotin---[acetyl-CoA-carboxylase] ligase: MAALD49_04210, birA.
  Urea <=> Urea-1-carboxylate. ATP + Urea + HCO3- <=> ADP + Orthophosphate + Urea-1-carboxylate (R00774, EC 6.3.4.6). Catalysed by urea/guanidine carboxylase: MAALD49_29950.
  Urea-1-carboxylate <=> CO2. Urea-1-carboxylate + H2O <=> 2 CO2 + 2 Ammonia (R00005, EC 3.5.1.54). Catalysed by allophanate hydrolase: MAALD49_29940.
  HCO3- <=> CO2. HCO3- + H+ <=> CO2 + H2O (R10092, EC 4.2.1.1). Catalysed by carbonic anhydrase: MAALD49_14830.
  Starch <=> Dextrin. Starch <=> Dextrin + Maltose (R02112, EC 3.2.1.1). Catalysed by alpha-amylase: MAALD49_00070, malS (MAALD49_15990).
  Maltodextrin <=> Maltose. Maltodextrin + H2O <=> Maltose (R11262, EC 3.2.1.1). Catalysed by alpha-amylase: MAALD49_00070, malS.
  Maltose <=> D-Glucose. Maltose + H2O <=> 2 D-Glucose (R00028, EC 3.2.1.20). Catalysed by alpha-glucosidase: algA.
  Maltose <=> D-Glucose. Amylose + n D-Glucose <=> n Maltose (R05196, EC 2.4.1.25). Catalysed by 4-alpha-glucanotransferase: malQ.
  S-Adenosyl-L-homocysteine <=> S-Inosyl-L-homocysteine. S-Adenosyl-L-homocysteine + H2O <=> S-Inosyl-L-homocysteine + Ammonia (R00193, EC 3.5.4.28). Catalysed by 5-methylthioadenosine/S-adenosylhomocysteine deaminase: MAALD49_24470.
  7,8-Dihydrobiopterin <=> Biopterin. 7,8-Dihydrobiopterin + NADP+ <=> Biopterin + NADPH + H+ (R12644, EC 1.5.1.33). Catalysed by pteridine reductase: ptr1 (MAALD49_32140).
  Tetrahydrobiopterin <=> Biopterin. Tetrahydrobiopterin + 2 NADP+ <=> Biopterin + 2 NADPH + 2 H+ (R01812, EC 1.5.1.33). Catalysed by pteridine reductase: ptr1.
  4a-Hydroxytetrahydrobiopterin <=> Dihydrobiopterin. 4a-Hydroxytetrahydrobiopterin <=> Dihydrobiopterin + H2O (R04734, EC 4.2.1.96). Catalysed by 4a-hydroxytetrahydrobiopterin dehydratase: MAALD49_23460.
  Tetrahydrobiopterin <=> 7,8-Dihydrobiopterin. Tetrahydrobiopterin + NADP+ <=> 7,8-Dihydrobiopterin + NADPH + H+ (R11765, EC 1.5.1.3, 1.5.1.33). Catalysed by dihydrofolate reductase: MAALD49_09170; pteridine reductase: ptr1.
  O-Acetyl-L-serine <=> S-Sulfo-L-cysteine. O-Acetyl-L-serine + Thiosulfate <=> S-Sulfo-L-cysteine + Acetate (R03132, EC 2.5.1.144). Catalysed by S-sulfo-L-cysteine synthase (O-acetyl-L-serine-dependent): MAALD49_10690.
  Ectoine <=> 5-Hydroxyectoine. Ectoine + 2-Oxoglutarate + Oxygen <=> 5-Hydroxyectoine + Succinate + CO2 (R08050, EC 1.14.11.55). Catalysed by ectoine hydroxylase: MAALD49_39080.
  Galactosylceramide <=> Sulfatide. Sulfatide + H2O <=> Galactosylceramide + Sulfate (R04856, EC 3.1.6.1). Catalysed by arylsulfatase: atsA (MAALD49_03640).
  Reduced FMN <=> Dimethylbenzimidazole. Reduced FMN + Oxygen <=> Dimethylbenzimidazole + D-Erythrose 4-phosphate + H2O (R09083, EC 1.13.11.79). Catalysed by 5,6-dimethylbenzimidazole synthase: MAALD49_02380, MAALD49_05020.
  Reduced FMN <=> Prenylated FMNH2. Dimethylallyl phosphate + Reduced FMN <=> Prenylated FMNH2 + Orthophosphate (R11225, EC 2.5.1.129). Catalysed by flavin prenyltransferase: ubiX.
  S-(Hydroxymethyl)glutathione <=> S-Formylglutathione. S-(Hydroxymethyl)glutathione + NAD+ <=> S-Formylglutathione + NADH + H+ (R06983, EC 1.1.1.284). Catalysed by S-(hydroxymethyl)glutathione dehydrogenase / alcohol dehydrogenase: adhC, frmA.
  S-Formylglutathione <=> Formate. S-Formylglutathione + H2O <=> Formate + Glutathione (R00527, EC 3.1.2.12). Catalysed by S-formylglutathione hydrolase: MAALD49_02150, frmB (MAALD49_40580).
  (GalNAc)2 (GlcA)1 (S)2 <=> DWA-2. G12336 + H2O <=> DWA-2 + N-Acetylgalactosamine 4-sulfate (R07825, EC 3.2.1.35). Catalysed by hyaluronoglucosaminidase: MAALD49_34520.
  Molybdoenzyme molybdenum cofactor <=> Guanylyl molybdenum cofactor. Molybdoenzyme molybdenum cofactor + GTP <=> Guanylyl molybdenum cofactor + Diphosphate (R11581, EC 2.7.7.77). Catalysed by molybdenum cofactor guanylyltransferase: mobA (MAALD49_04250).
  5-Oxoproline <=> L-Glutamate. ATP + 5-Oxoproline + 2 H2O <=> ADP + Orthophosphate + L-Glutamate (R00251, EC 3.5.2.9). Catalysed by 5-oxoprolinase (ATP-hydrolysing) subunit A: MAALD49_19490.
  Propanoate <=> Propanoyl-CoA. ATP + Propanoate + CoA <=> AMP + Diphosphate + Propanoyl-CoA (R00925, EC 6.2.1.1, 6.2.1.17). Catalysed by acetyl-CoA synthetase: acsA, MAALD49_12140; propionyl-CoA synthetase: MAALD49_17550.
  Propanoate <=> Propanoyl phosphate. ATP + Propanoate <=> ADP + Propanoyl phosphate (R01353, EC 2.7.2.1). Catalysed by acetate kinase: ackA1.
  D-Tagatose 6-phosphate <=> D-Tagatose 1,6-bisphosphate. D-Tagatose 6-phosphate + ATP <=> D-Tagatose 1,6-bisphosphate + ADP (R03236, EC 2.7.1.11). Catalysed by ATP-dependent phosphofructokinase / diphosphate-dependent phosphofructokinase: pfp.
  myo-Inositol 4-phosphate <=> myo-Inositol. myo-Inositol 4-phosphate + H2O <=> myo-Inositol + Orthophosphate (R01186, EC 3.1.3.25). Catalysed by myo-inositol-1(or 4)-monophosphatase: suhB, MAALD49_34820.
  N-Carbamoylputrescine <=> Putrescine. N-Carbamoylputrescine + H2O <=> Putrescine + CO2 + Ammonia (R01152, EC 3.5.1.53). Catalysed by N-carbamoylputrescine amidase: aguB (MAALD49_17340).
  4-Aminobutyraldehyde <=> 4-Aminobutanoate. 4-Aminobutyraldehyde + NADP+ + H2O <=> 4-Aminobutanoate + NADPH + H+ (R01986, EC 1.2.1.3). Catalysed by aldehyde dehydrogenase (NAD+): putA.
  4-Aminobutyraldehyde <=> 4-Aminobutanoate. 4-Aminobutyraldehyde + NAD+ + H2O <=> 4-Aminobutanoate + NADH + H+ (R02549, EC 1.2.1.3). Catalysed by aldehyde dehydrogenase (NAD+): putA.
  3,4-Dihydroxymandelaldehyde <=> 3,4-Dihydroxyphenylethyleneglycol. 3,4-Dihydroxyphenylethyleneglycol + NAD+ <=> 3,4-Dihydroxymandelaldehyde + NADH + H+ (R04880, EC 1.1.1.1). Catalysed by alcohol dehydrogenase: dhaT; S-(hydroxymethyl)glutathione dehydrogenase / alcohol dehydrogenase: adhC, frmA.
  Creatinine <=> N-Methylhydantoin. Creatinine + H2O <=> N-Methylhydantoin + Ammonia (R02922, EC 3.5.4.21). Catalysed by cytosine/creatinine deaminase: codA.
  L-Glutamate 5-semialdehyde <=> L-Glutamate. L-Glutamate 5-semialdehyde + NAD+ + H2O <=> L-Glutamate + NADH + H+ (R00245, EC 1.2.1.88). Catalysed by RHH-type transcriptional regulator, proline utilization regulon repressor / proline dehydrogenase / delta 1-pyrroline-5-carboxylate dehydrogenase: MAALD49_13730.
  3'-Phosphoadenylyl sulfate <=> Adenylyl sulfate. 3'-Phosphoadenylyl sulfate + H2O <=> Adenylyl sulfate + Orthophosphate (R00508, EC 3.1.3.7). Catalysed by 3'(2'), 5'-bisphosphate nucleotidase: cysQ (MAALD49_26390).
  sn-Glycerol 3-phosphate <=> Glycerone phosphate. sn-Glycerol 3-phosphate + NAD+ <=> Glycerone phosphate + NADH + H+ (R00842, EC 1.1.1.94). Catalysed by glycerol-3-phosphate dehydrogenase (NAD(P)+): gpsA (MAALD49_19690).
  sn-Glycerol 3-phosphate <=> Glycerone phosphate. sn-Glycerol 3-phosphate + NADP+ <=> Glycerone phosphate + NADPH + H+ (R00844, EC 1.1.1.94). Catalysed by glycerol-3-phosphate dehydrogenase (NAD(P)+): gpsA.
  sn-Glycerol 3-phosphate <=> Glycerol. ATP + Glycerol <=> ADP + sn-Glycerol 3-phosphate (R00847, EC 2.7.1.30). Catalysed by glycerol kinase: glpK1 (MAALD49_10270).
  sn-Glycerol 3-phosphate <=> Glycerone phosphate. sn-Glycerol 3-phosphate + FAD <=> Glycerone phosphate + FADH2 (R00848, EC 1.1.5.3). Catalysed by glycerol-3-phosphate dehydrogenase: MAALD49_16060, MAALD49_21200.
  sn-Glycerol 3-phosphate <=> 1-Acyl-sn-glycerol 3-phosphate. Acyl phosphate + sn-Glycerol 3-phosphate <=> 1-Acyl-sn-glycerol 3-phosphate + Orthophosphate (R12241, EC 2.3.1.275). Catalysed by acyl phosphate:glycerol-3-phosphate acyltransferase: plsY (MAALD49_06400).
  Acylglycerone phosphate <=> O-Alkylglycerone phosphate. Acylglycerone phosphate + Long-chain alcohol <=> O-Alkylglycerone phosphate + Long-chain acid anion (R04311, EC 2.5.1.26). Catalysed by alkyldihydroxyacetonephosphate synthase: MAALD49_21190.

This pathway is Metabolic pathways - Marinobacter shengliensis.
KEGG pathway mshe01100
